One subsystem of AGORA2 Shigella flexneri 5 str 8401, a genome-scale metabolic model of Shigella flexneri 5 str 8401, version 2.01: 15 reactions and 14 genes.

1. arabinose-5-phosphate isomerase, EC 5.3.1.13
   D-ribulose 5-phosphate(2-) <=> D-Arabinose 5-phosphate  (cytosol)
   Genes: SFV_RS17805

2. altronate hydrolase, EC 4.2.1.7
   D-Altronate => 2-Dehydro-3-deoxy-D-gluconate + H2O  (cytosol)
   Genes: SFV_RS17315

3. 2-dehydro-3-deoxygluconokinase, EC 2.7.1.178, 2.7.1.45
   2-Dehydro-3-deoxy-D-gluconate + ATP => 2-Dehydro-3-deoxy-D-gluconate 6-phosphate + ADP + H+  (cytosol)
   Genes: SFV_RS19640

4. L-arabinose isomerase, EC 5.3.1.4
   L-arabinose <=> L-Ribulose  (cytosol)
   Genes: SFV_RS00315

5. glucuronate isomerase (D-glucuronate), EC 5.3.1.12
   D-glucuronate <=> D-Fructuronate  (cytosol)
   Genes: SFV_RS17320

6. Mannonate oxidoreductase, EC 1.1.1.57
   D-Mannonate + NAD+ <=> D-Fructuronate + H+ + NADH  (cytosol)
   Genes: SFV_RS08680 or SFV_RS23140

7. glucuronate isomerase (D-galacturonate), EC 5.3.1.12
   D-Galacturonate <=> D-Tagaturonate  (cytosol)
   Genes: SFV_RS17320

8. tagaturonate reductase, EC 1.1.1.58
   D-Altronate + NAD+ <=> H+ + NADH + D-Tagaturonate  (cytosol)
   Genes: SFV_RS08855

9. 3-keto-L-gulonate 6-phosphate decarboxylase, EC 4.1.1.85
   3-keto-L-gulonate-6-phosphate + H+ => CO2 + L-Xylulose 5-phosphate  (cytosol)
   Genes: SFV_RS23950

10. L-ribulose-5-phosphate 3-epimerase, EC 5.1.3.22, 5.-.-.-
   L-Ribulose 5-phosphate <=> L-Xylulose 5-phosphate  (cytosol)
   Genes: 373384.11.3860_38.peg

11. D-mannonate hydrolyase, EC 4.2.1.8
   D-Mannonate => 2-Dehydro-3-deoxy-D-gluconate + H2O  (cytosol)
   Genes: SFV_RS23145

12. L-ribulose-phosphate 4-epimerase, EC 5.1.3.4
   L-Ribulose 5-phosphate <=> D-xylulose 5-phosphate(2-)  (cytosol)
   Genes: SFV_RS00310

13. Rhamnulokinase, EC 2.7.1.5
   ATP + L-xylulose <=> ADP + H+ + L-Xylulose 1-phosphate  (cytosol)
   Genes: SFV_RS19800

14. 3-Dehydro-L-gulonate:NAD+ 2-oxidoreductase, EC 1.1.1.130
   3-dehydro-L-gulonate + NADP+ <=> (4R,5S)-4,5,6-trihydroxy-2,3-dioxohexanoate + H+ + NADPH  (cytosol)
   Genes: SFV_RS21850

15. 2,3 dioxo-L-gulonate reductase, EC 1.1.1.-
   (4R,5S)-4,5,6-trihydroxy-2,3-dioxohexanoate + H+ + NADH => 3-dehydro-L-gulonate + NAD+  (cytosol)
   Genes: SFV_RS21850

Subsystem: Pentose and glucuronate interconversions